Drug metabolism - other enzymes in Cloacibacillus porcorum (metagenomic species pangenome msp_0279)
Subsystem of Gut microbiome atlas model msp_0279, a genome-scale metabolic model of Cloacibacillus porcorum (metagenomic species pangenome msp_0279). It holds 10 reactions.
The model file names no subsystems; reactions are grouped by the subsystem or pathway that their identifiers have in BiGG, VMH, KEGG or MetaCyc, so a group may be only a fragment of its pathway.

reaction | equation | compartment | EC | gene rule | PMID
rxn11749: 5'-deoxy-5-fluorocytidine aminohydrolase | NH3 + Doxifluridine → H2O + H+ + 5'-Deoxy-5-fluorocytidine | cytosol | 3.5.4.5 | - | -
rxn11750: 5'-deoxy-5-fluorouridine:phosphate deoxy-alpha-D-ribosyltransferase | Phosphate + H+ + Doxifluridine ⇌ 5-FU + 5-Deoxyribose-1-phosphate | cytosol | 2.4.2.4 | - | -
rxn11758: 5-fluorodeoxyuridine:phosphate deoxy-alpha-D-ribosyltransferase | deoxyribose-1-phosphate + 5-FU ⇌ Phosphate + H+ + Floxuridine | cytosol | 2.4.2.4 | - | -
rxn11759: 5-fluorouridine monophosphate:diphosphate | PRPP + 5-FU → PPi + 5-Fluorouridine monophosphate | cytosol | 2.4.2.10 | - | -
rxn11760: ATP:5-fluorouridine 5'-phosphotransferase | ATP + 5-Fluorouridine ⇌ ADP + 5-Fluorouridine monophosphate | cytosol | 2.7.1.48 | - | -
rxn11755: 5,6-dihydro-5-fluorouracil amidohydrolase | H2O + 5-Fluorodihydrouracil → H+ + 2-Fluoro-3-ureidopropionic acid | cytosol | 3.5.2.2 | - | -
rxn11756: alpha-fluoro-beta-ureidopropionic acid amidohydrolase | H2O + 2 H+ + 2-Fluoro-3-ureidopropionic acid → CO2 + NH3 + alpha-Fluoro-beta-alanine | cytosol | 3.5.1.6 | - | -
rxn11763: 6-mercaptopurin:oxygen oxidoreductase | 2 H2O + 2 O2 + Mercaptopurine → 2 H2O2 + 6-Thiourate | cytosol | 1.17.3.2 | - | -
rxn11768: 6-thioinosine 5'-monophosphate:NAD+ oxidoreductase | H2O + NAD + 6-Thioinosine 5'-monophosphate ⇌ NADH + H+ + 6-Thioxanthine 5'-monophosphate | cytosol | 1.1.1.205 | - | -
rxn11772: 6-thioxanthine 5'-monophosphate:L-glutamine amido-ligase | PPi + AMP + L-Glutamate + H+ + 6-Thioguanosine monophosphate → H2O + ATP + L-Glutamine + 6-Thioxanthine 5'-monophosphate | cytosol | 6.3.5.2 | - | -